Citrate cycle (TCA cycle) in Campylobacter jejuni subsp. jejuni 00-2426
Subsystem of 1380767.3 (emmamglass/PATHGENN), a genome-scale metabolic model of Campylobacter jejuni subsp. jejuni 00-2426. It holds 10 reactions and 18 genes.
The model file names no subsystems; reactions are grouped by the subsystem or pathway that their identifiers have in BiGG, VMH, KEGG or MetaCyc, so a group may be only a fragment of its pathway.
Gene identifiers with a prefix, such as cje:Cj0408, appear to be sequence matches in KEGG and can belong to other species.

reaction | equation | compartment | EC | gene rule | PMID
Complex_II | Succinate + Q <-> QH2 + Fumarate | cytosol | 1.3.5.1 | cje:Cj0408 or cje:Cj0437 or cln:UPTC3659_0419 or cje:Cj0410 or cje:Cj0439 or cje:Cj0438 or cje:Cj0409 | -
Fumarate Hydratase | L-Malate <-> H2O + Fumarate | cytosol | 4.2.1.2 | ccv:CCV52592_0433 or cje:Cj1364c | -
Succinate Thiokinase | ATP + CoA + Succinate <-> Succinyl-CoA + ADP + Phosphate | cytosol | 6.2.1.5 | cje:Cj0533 or cjj:CJJ81176_0559 | -
Malate Dehydrogenase (Nad) | L-Malate + NAD <-> NADH + Oxaloacetate + H+ | cytosol | 1.1.1.299, 1.1.1.37 | cje:Cj0532 | -
Citrate Synthase | Oxaloacetate + H2O + Acetyl-CoA -> Citrate + CoA + H+ | cytosol | 2.3.3.1, 2.3.3.16, 2.3.3.3 | sat:SYN_02536 or cji:CJSA_1592 | -
Aconitate Hydratase | Citrate <-> H2O + cis-Aconitate | cytosol | 4.2.1.3, 4.2.1.4 | cje:Cj0835c | -
Aconitate Hydratase, Cytoplasmic, Putative / Citrate Hydro-Lyase/Aconitase, Putative | cis-Aconitate + H2O <-> Isocitrate | cytosol | 4.2.1.3 | cje:Cj0835c | -
Isocitrate:Nadp+ Oxidoreductase | NADP + Isocitrate <-> NADPH + H+ + Oxalosuccinate | cytosol | 1.1.1.42 | cje:Cj0531 | -
IDH (ambiguous) | Oxalosuccinate + H+ -> CO2 + 2-Oxoglutarate | cytosol | 1.1.1.42, 4.1.1.- | cje:Cj0531 | -
Pyruvic Carboxylase | ATP + Pyruvate + H2CO3 -> ADP + Phosphate + Oxaloacetate + H+ | cytosol | 6.4.1.1 | cje:Cj1037c or cje:Cj0933c | -

Genes: cje:Cj0408, cje:Cj0437, cln:UPTC3659_0419, cje:Cj0410, cje:Cj0439, cje:Cj0438, cje:Cj0409, sat:SYN_02536, cji:CJSA_1592, cje:Cj0533, cjj:CJJ81176_0559, cje:Cj0835c, cje:Cj0532, ccv:CCV52592_0433, cje:Cj1364c, cje:Cj1037c, cje:Cj0933c, cje:Cj0531